MetaCyc:flavin biosynthesis I (bacteria and plants) in Arabidopsis thaliana
Subsystem of Model Exported from COBRA Toolbox (emilpaulitz/PCM), a genome-scale metabolic model of Arabidopsis thaliana. It holds 5 reactions and 2 genes.

- 4 H2O, water + Guanosine triphosphate <-> 2 Orthophosphate + Formate + H+, proton + 2,5-Diamino-6-(5-phospho-D-ribosylamino)pyrimidin-4(3H)-one in the chloroplast. GTP 7,8-8,9-dihydrolase (diphosphate-forming) (EC 3.5.4.25), encoded by T459_28247 or lcl_AYRZ02000001.1_prot_PHT94106.1_1988.
- H2O, water + 5-Amino-6-(5'-phospho-D-ribitylamino)uracil <-> Orthophosphate + 2 H+, proton + 5-Amino-6-(1-D-ribitylamino)uracil in the chloroplast. 5-amino-6-(5-phospho-D-ribitylamino)uracil phosphohydrolase (EC 3.1.3.104), no gene assigned.
- H2O, water + H+, proton + 2,5-Diamino-6-(5-phospho-D-ribosylamino)pyrimidin-4(3H)-one -> Ammonia + 5-Amino-6-(5'-phosphoribosylamino)uracil in the chloroplast. diaminohydroxyphosphoribosylaminopyrimidine deaminase; 3.5.4.26, no gene assigned.
- NADPH + H+, proton + 5-Amino-6-(5'-phosphoribosylamino)uracil -> NADP+ + 5-Amino-6-(5'-phospho-D-ribitylamino)uracil in the chloroplast. aminodioxyphosphoribosylaminopyrimidine reductase; 1.1.1.193, no gene assigned.
- 2 6,7-Dimethyl-8-(D-ribityl)lumazine -> 5-Amino-6-(1-D-ribitylamino)uracil + Riboflavin in the chloroplast. riboflavin synthase; 2.5.1.9, no gene assigned.